Oxidative Phosphorylation in an organism or community that the file does not name
Subsystem of SRR9220158.asm1 (Gibbons-Lab/2021_microbiome_course_data), a genome-scale metabolic model of an organism or community that the file does not name. It holds 60 reactions and 118 genes.
The model file names no subsystems; reactions are grouped by the subsystem or pathway that their identifiers have in BiGG, VMH, KEGG or MetaCyc, so a group may be only a fragment of its pathway.

- ADP [cytosol] + 4 H+ [periplasm] + Phosphate [cytosol] <=> ATP [cytosol] + H2O [cytosol] + 3 H+ [cytosol]. ATP synthase (four protons for one ATP) (periplasm) (EC 3.6.3.14), encoded by (k141_64_66 and k141_64_67 and k141_64_68 and k141_64_69 and k141_64_70 and k141_64_71 and k141_64_72 and k141_64_73) or (k141_64_66 and k141_64_67 and k141_64_68 and k141_64_69 and k141_64_70 and k141_64_71 and k141_64_72 and k141_64_73 and k141_64_74).
- ATP [cytosol] + Calcium [extracellular space] + H2O [cytosol] => ADP [cytosol] + Calcium [cytosol] + H+ [cytosol] + Phosphate [cytosol]. Calcium transport via ABC system (EC 3.6.3.8), encoded by k141_101_31.
- 2 Ferrocytochrome c C42H53FeN8O6S2 + 0.5 O2 => 2 Ferricytochrome c C42H52FeN8O6S2 + H2O in the cytosol. CYO1b, encoded by k141_77_62 and k141_77_63.
- 2 H+ [cytosol] + 0.5 O2 [cytosol] + Ubiquinol-8 [cytosol] => H2O [cytosol] + 2 H+ [extracellular space] + Ubiquinone-8 [cytosol]. Cytochrome oxidase bd (ubiquinol-8: 2 protons), encoded by k141_65_66 or (k141_219_91 and k141_65_66) or (k141_191_90 and k141_65_66 and k141_77_61 and k141_77_62 and k141_77_63 and k141_77_64 and k141_77_65) or (k141_65_66 and k141_65_67 and k141_77_61 and k141_77_62 and k141_77_63 and k141_77_64 and k141_77_65).
- 2 H+ [cytosol] + 0.5 O2 [cytosol] + Ubiquinol-8 [cytosol] => H2O [cytosol] + 2 H+ [periplasm] + Ubiquinone-8 [cytosol]. Cytochrome oxidase bd (ubiquinol-8: 2 protons) (periplasm), encoded by (k141_191_89 and k141_191_90) or (k141_65_66 and k141_65_67) or (k141_65_65 and k141_65_66 and k141_65_67).
- 4 H+ [cytosol] + 0.5 O2 [cytosol] + Ubiquinol-8 [cytosol] => H2O [cytosol] + 4 H+ [periplasm] + Ubiquinone-8 [cytosol]. Cytochrome oxidase bo3 (ubiquinol-8: 4 protons) (periplasm), encoded by k141_77_61 and k141_77_62 and k141_77_63 and k141_77_64.
- 2 Ferrocytochrome c C42H53FeN8O6S2 [cytosol] + 2 H+ [cytosol] + 0.5 O2 [cytosol] => 2 Ferricytochrome c C42H52FeN8O6S2 [cytosol] + H2O [cytosol] + 2 H+ [periplasm]. Cytochrome c oxidase aa3  2 protons1 electron    periplasm, encoded by k141_77_62 and k141_77_63.
- Formate [periplasm] + 2 H+ [cytosol] + Ubiquinone-8 [cytosol] => CO2 [periplasm] + H+ [periplasm] + Ubiquinol-8 [cytosol]. Formate dehydrogenase (quinone-8) (periplasm), encoded by (k141_71_23 and k141_71_24) or (k141_24_20 and k141_24_21 and k141_24_22) or (k141_24_22 and k141_71_23 and k141_71_24) or (k141_71_23 and k141_71_24 and k141_71_25).
- Formate [periplasm] + 2 H+ [cytosol] + Ubiquinone-8 [cytosol] => CO2 [cytosol] + H+ [periplasm] + Ubiquinol-8 [cytosol]. Formate dehydrogenase (quinone-8) (periplasm) (EC 1.2.2.1), encoded by (k141_24_20 and k141_24_21 and k141_24_22) or (k141_71_23 and k141_71_24 and k141_71_25).
- Glycerol 3-phosphate + Ubiquinone-8 => Dihydroxyacetone phosphate + Ubiquinol-8 in the cytosol. Glycerol-3-phosphate dehydrogenase (ubiquinone-8), encoded by k141_46_131 or (k141_144_6 and k141_144_7) or (k141_144_6 and k141_144_7 and k141_144_8).
- D-Glucose [periplasm] + H2O [periplasm] + Ubiquinone-8 [cytosol] => D-Gluconate [periplasm] + H+ [periplasm] + Ubiquinol-8 [cytosol]. Glucose dehydrogenase (ubiquinone-8 as acceptor) (periplasm), encoded by k141_219_38 or k141_78_77.
- Hydrogen [cytosol] + 2 H+ [cytosol] + Ubiquinone-8 [cytosol] => 2 H+ [periplasm] + Ubiquinol-8 [cytosol]. Hydrogenase (ubiquinone-8: 2 protons) (periplasm), encoded by (k141_131_66 and k141_131_69) or (k141_191_95 and k141_191_96) or (k141_191_94 and k141_191_95 and k141_191_96) or (k141_131_66 and k141_131_67 and k141_131_68 and k141_131_69) or (k141_114_276 and k141_114_277 and k141_114_278 and k141_114_279 and k141_114_280 and k141_114_281) or (k141_114_276 and k141_114_277 and k141_114_278 and k141_114_280 and k141_114_281 and k141_161_21).
- D-Lactate + Ubiquinone-8 => Pyruvate + Ubiquinol-8 in the cytosol. D-lactate dehydrogenase, encoded by k141_144_117 or (k141_131_43 and k141_131_44 and k141_131_45).
- H2O + Pyruvate + Ubiquinone-8 => Acetate + CO2 + Ubiquinol-8 in the cytosol. Pyruvate oxidase, encoded by k141_219_76.
- L-Lactate + Ubiquinone-8 => Pyruvate + Ubiquinol-8 in the cytosol. L-Lactate dehydrogenase (ubiquinone) (EC 1.1.2.3), encoded by k141_159_60 or (k141_77_180 and k141_77_181 and k141_77_182).
- 4 H+ [cytosol] + NADH [cytosol] + Ubiquinone-8 [cytosol] => 3 H+ [periplasm] + NAD+ [cytosol] + Ubiquinol-8 [cytosol]. NADH dehydrogenase (ubiquinone-8 & 3 protons) (periplasm) (EC 1.6.5.3), encoded by (k141_147_132 and k141_147_133 and k141_147_134 and k141_147_135 and k141_147_136 and k141_147_138 and k141_147_139 and k141_147_140 and k141_147_141 and k141_147_142 and k141_147_143) or (k141_147_132 and k141_147_133 and k141_147_134 and k141_147_135 and k141_147_136 and k141_147_137 and k141_147_138 and k141_147_139 and k141_147_140 and k141_147_141 and k141_147_142 and k141_147_143 and k141_147_144).
- H+ + NADH + Ubiquinone-8 => NAD+ + Ubiquinol-8 in the cytosol. NADH dehydrogenase (ubiquinone-8 ), encoded by k141_147_144 or k141_191_72 or k141_64_48 or k141_78_151 or k141_82_14 or (k141_147_132 and k141_147_133 and k141_147_134 and k141_147_135 and k141_147_136 and k141_147_137 and k141_147_138 and k141_147_139 and k141_147_140 and k141_147_141 and k141_147_142 and k141_147_143 and k141_147_144 and k141_71_132) or (k141_147_132 and k141_147_133 and k141_147_134 and k141_147_135 and k141_147_136 and k141_147_137 and k141_147_138 and k141_147_139 and k141_147_140 and k141_147_141 and k141_147_142 and k141_147_143 and k141_147_144 and k141_82_14).
- H+ + NADPH + Ubiquinone-8 => NADP+ + Ubiquinol-8 in the cytosol. NADPH Quinone Reductase (Ubiquinone-8), encoded by k141_137_21 or k141_181_45.
- NAD+ + NADPH => NADH + NADP+ in the cytosol. NAD transhydrogenase (EC 1.6.1.1, 1.6.1.2, 1.6.1.3), encoded by k141_17_9 or k141_71_132 or (k141_17_10 and k141_17_9).
- 2 H+ [cytosol] + Nitrate [cytosol] + Ubiquinol-8 [cytosol] => H2O [cytosol] + 2 H+ [extracellular space] + Nitrite [cytosol] + Ubiquinone-8 [cytosol]. Nitrate reductase (Ubiquinol-8), encoded by k141_32_10 or (k141_24_29 and k141_24_30 and k141_24_32).
- 5 H+ + 3 NADH + Nitrite => 2 H2O + 3 NAD+ + Ammonium in the cytosol. Nitrite Reductase (NADH) (EC 1.7.1.15, 1.7.1.4), encoded by k141_46_186 or (k141_46_185 and k141_46_186).
- 2 H+ [cytosol] + Nitrate [cytosol] + Ubiquinol-8 [cytosol] => H2O [cytosol] + 2 H+ [periplasm] + Nitrite [cytosol] + Ubiquinone-8 [cytosol]. Nitrate reductase (Ubiquinol-8) (periplasm), encoded by (k141_24_29 and k141_24_30 and k141_24_31 and k141_24_32) or (k141_32_10 and k141_32_7 and k141_32_8 and k141_32_9).
- ATP + Phosphate => ADP + Diphosphate in the cytosol. Polyphosphate kinase, encoded by k141_161_7.
- ATP + Diphosphate => ADP + Inorganic triphosphate in the cytosol. Polyphosphate kinase, encoded by k141_161_7.
- 2 O2 + Ubiquinol-8 => 2 H+ + 2 Superoxide anion + Ubiquinone-8 in the cytosol. Quinol monooxygenase (Ubiquinol-8), encoded by k141_137_22.
- FADH2 + Ubiquinone-8 => FAD + Ubiquinol-8 in the cytosol. Succinate dehyrdogenase, encoded by k141_78_155 or (k141_65_84 and k141_65_85 and k141_65_86 and k141_65_87).
- Ubiquinone-8 + Succinate => Fumarate + Ubiquinol-8 in the cytosol. Succinate dehydrogenase (irreversible), encoded by (k141_65_84 and k141_65_85) or (k141_65_84 and k141_65_85 and k141_65_87) or (k141_65_84 and k141_65_85 and k141_65_86 and k141_65_87).
- Ubiquinol-8 [cytosol] + Tetrathionate [periplasm] => 2 H+ [periplasm] + Ubiquinone-8 [cytosol] + 2 Thiosulfate [periplasm]. Tetrathionate Dehydrogenase ubiquinone 8  periplasm, encoded by k141_181_67.
- 2 H+ [periplasm] + Menaquinol 8 [cytosol] + Thiosulfate [periplasm] => Hydrogen sulfide [periplasm] + 2 H+ [cytosol] + Menaquinone 8 [cytosol] + Sulfite [periplasm]. Thiosulfate Dehydrogenase menaquinone 8  periplasm, encoded by k141_208_59 and k141_208_60 and k141_219_98.
- Formate [periplasm] + 2 H+ [cytosol] + Menaquinone 8 [cytosol] => CO2 [periplasm] + H+ [periplasm] + Menaquinol 8 [cytosol]. Formate Dehydrogenase (menaquinone-8) (periplasm), encoded by (k141_71_23 and k141_71_24) or (k141_24_20 and k141_24_21 and k141_24_22) or (k141_24_22 and k141_71_23 and k141_71_24) or (k141_71_23 and k141_71_24 and k141_71_25).
- 2 H+ [cytosol] + Menaquinol 8 [cytosol] + 0.5 O2 [cytosol] => H2O [cytosol] + 2 H+ [periplasm] + Menaquinone 8 [cytosol]. Cytochrome oxidase bd (menaquinol-8: 2 protons) (periplasm), encoded by (k141_191_89 and k141_191_90) or (k141_65_66 and k141_65_67) or (k141_219_90 and k141_219_91 and k141_65_66 and k141_65_67).
- Formate [periplasm] + 2 H+ [cytosol] + Menaquinone 8 [cytosol] => CO2 [cytosol] + H+ [periplasm] + Menaquinol 8 [cytosol]. Formate Dehydrogenase (menaquinone-8) (periplasm) (EC 1.2.2.1), encoded by (k141_24_20 and k141_24_21 and k141_24_22) or (k141_71_23 and k141_71_24 and k141_71_25).
- Dimethyl sulfoxide [periplasm] + Menaquinol 8 [cytosol] => Dimethyl sulfide [periplasm] + H2O [periplasm] + Menaquinone 8 [cytosol]. Dimethyl sulfoxide reductase (Menaquinol 8) (periplasm), encoded by k141_208_264 or k141_219_99 or (k141_208_264 and k141_208_265) or (k141_219_98 and k141_219_99) or (k141_219_100 and k141_219_98 and k141_219_99) or (k141_17_22 and k141_17_24 and k141_17_25 and k141_219_99).
- Glycerol 3-phosphate + Menaquinone 8 => Dihydroxyacetone phosphate + Menaquinol 8 in the cytosol. Glycerol-3-phosphate dehydrogenase (menaquinone-8), encoded by k141_46_131 or (k141_144_6 and k141_144_7) or (k141_144_6 and k141_144_7 and k141_144_8).
- 2 H+ [cytosol] + Menaquinol 8 [cytosol] + Nitrate [cytosol] => H2O [cytosol] + 2 H+ [extracellular space] + Menaquinone 8 [cytosol] + Nitrite [cytosol]. Nitrate reductase (Menaquinol-8), encoded by k141_24_29 and k141_24_30 and k141_24_32 and k141_32_10.
- Hydrogen [cytosol] + 2 H+ [cytosol] + Menaquinone 8 [cytosol] => 2 H+ [periplasm] + Menaquinol 8 [cytosol]. Hydrogenase (menaquinone8: 2 protons) (periplasm), encoded by (k141_131_66 and k141_131_69) or (k141_191_95 and k141_191_96) or (k141_191_94 and k141_191_95 and k141_191_96) or (k141_131_66 and k141_131_67 and k141_131_68 and k141_131_69).
- 2 H+ [cytosol] + Menaquinol 8 [cytosol] + Nitrate [cytosol] => H2O [cytosol] + 2 H+ [periplasm] + Menaquinone 8 [cytosol] + Nitrite [cytosol]. Nitrate reductase (Menaquinol-8) (periplasm), encoded by (k141_32_10 and k141_32_9) or (k141_32_10 and k141_32_7 and k141_32_9) or (k141_24_29 and k141_24_30 and k141_24_31 and k141_24_32) or (k141_32_10 and k141_32_7 and k141_32_8 and k141_32_9).
- L-Lactate + Menaquinone 8 => Menaquinol 8 + Pyruvate in the cytosol. L-Lactate dehydrogenase (menaquinone) (EC 1.1.2.3), encoded by k141_159_60 or (k141_77_180 and k141_77_181 and k141_77_182).
- Menaquinol 8 + 2 O2 => 2 H+ + Menaquinone 8 + 2 Superoxide anion in the cytosol. Quinol monooxygenase (menaquinol 8), encoded by k141_137_22.
- H+ + Menaquinone 8 + NADH => Menaquinol 8 + NAD+ in the cytosol. NADH dehydrogenase (menaquinone-8 & 0 protons), encoded by k141_191_72 or k141_64_48 or k141_78_151 or k141_82_14 or (k141_114_281 and k141_147_133 and k141_147_134 and k141_147_136 and k141_147_137 and k141_147_140 and k141_147_141 and k141_147_142 and k141_147_143 and k141_147_144) or (k141_147_132 and k141_147_133 and k141_147_134 and k141_147_135 and k141_147_136 and k141_147_137 and k141_147_138 and k141_147_139 and k141_147_140 and k141_147_141 and k141_147_142 and k141_147_143 and k141_147_144 and k141_71_132) or (k141_147_132 and k141_147_133 and k141_147_134 and k141_147_135 and k141_147_136 and k141_147_137 and k141_147_138 and k141_147_139 and k141_147_140 and k141_147_141 and k141_147_142 and k141_147_143 and k141_147_144 and k141_82_14).
- Menaquinol 8 [cytosol] + Tetrathionate [periplasm] => 2 H+ [periplasm] + Menaquinone 8 [cytosol] + 2 Thiosulfate [periplasm]. Tetrathionate Dehydrogenase menaquinone 8  periplasm, encoded by k141_181_67.
- 4 H+ [cytosol] + Menaquinone 8 [cytosol] + NADH [cytosol] => 3 H+ [periplasm] + Menaquinol 8 [cytosol] + NAD+ [cytosol]. NADH dehydrogenase (menaquinone-8 & 3 protons) (periplasm) (EC 1.6.5.3), encoded by (k141_147_132 and k141_147_133 and k141_147_134 and k141_147_135 and k141_147_136 and k141_147_138 and k141_147_139 and k141_147_140 and k141_147_141 and k141_147_142 and k141_147_143) or (k141_147_132 and k141_147_133 and k141_147_134 and k141_147_135 and k141_147_136 and k141_147_137 and k141_147_138 and k141_147_139 and k141_147_140 and k141_147_141 and k141_147_142 and k141_147_143 and k141_147_144).
- H+ [periplasm] + Menaquinol 8 [cytosol] + Trimethylamine N-oxide [periplasm] => H2O [periplasm] + Menaquinone 8 [cytosol] + Trimethylamine [periplasm]. Trimethylamine N-oxide reductase (menaquinol 8) (periplasm), encoded by k141_208_264 or (k141_191_79 and k141_191_80) or (k141_208_264 and k141_208_265).
- H+ + Menaquinone 8 + NADPH => Menaquinol 8 + NADP+ in the cytosol. NADPH Quinone Reductase (Menaquinone-8), encoded by k141_137_21 or k141_191_72 or (k141_147_137 and k141_161_41).
- 2-Demethylmenaquinol 8 [cytosol] + 2 H+ [periplasm] + Thiosulfate [periplasm] => 2-Demethylmenaquinone 8 [cytosol] + Hydrogen sulfide [periplasm] + 2 H+ [cytosol] + Sulfite [periplasm]. Thiosulfate Dehydrogenase Demethylmenaquinol 8  periplasm, encoded by k141_208_59 and k141_208_60 and k141_219_98.
- 2-Demethylmenaquinone 8 + Glycerol 3-phosphate => 2-Demethylmenaquinol 8 + Dihydroxyacetone phosphate in the cytosol. Glycerol-3-phosphate dehydrogenase (demethylmenaquinone-8) (EC 1.1.99.5), encoded by (k141_144_6 and k141_144_7) or (k141_144_6 and k141_144_7 and k141_144_8).
- 2-Demethylmenaquinol 8 [cytosol] + Dimethyl sulfoxide [periplasm] => 2-Demethylmenaquinone 8 [cytosol] + Dimethyl sulfide [periplasm] + H2O [periplasm]. Dimethyl sulfoxide reductase (Demethylmenaquinol 8) (periplasm), encoded by k141_208_264 or k141_219_99 or (k141_208_264 and k141_208_265) or (k141_219_98 and k141_219_99) or (k141_219_100 and k141_219_98 and k141_219_99).
- 2-Demethylmenaquinone 8 [cytosol] + Hydrogen [cytosol] + 2 H+ [cytosol] => 2-Demethylmenaquinol 8 [cytosol] + 2 H+ [periplasm]. Hydrogenase (Demethylmenaquinone-8: 2 protons) (periplasm) (EC 1.18.99.1), encoded by (k141_131_66 and k141_131_69) or (k141_191_95 and k141_191_96) or (k141_191_94 and k141_191_95 and k141_191_96) or (k141_131_66 and k141_131_67 and k141_131_68 and k141_131_69).
- 2-Demethylmenaquinol 8 [cytosol] + Tetrathionate [periplasm] => 2-Demethylmenaquinone 8 [cytosol] + 2 H+ [periplasm] + 2 Thiosulfate [periplasm]. Tetrathionate Dehydrogenase Demethylmenaquinol 8 periplasm, encoded by k141_181_67.
- 2-Demethylmenaquinone 8 [cytosol] + 4 H+ [cytosol] + NADH [cytosol] => 2-Demethylmenaquinol 8 [cytosol] + 3 H+ [periplasm] + NAD+ [cytosol]. NADH dehydrogenase (demethylmenaquinone-8 & 3 protons) (periplasm) (EC 1.6.5.3), encoded by (k141_147_132 and k141_147_133 and k141_147_134 and k141_147_135 and k141_147_136 and k141_147_138 and k141_147_139 and k141_147_140 and k141_147_141 and k141_147_142 and k141_147_143) or (k141_147_132 and k141_147_133 and k141_147_134 and k141_147_135 and k141_147_136 and k141_147_137 and k141_147_138 and k141_147_139 and k141_147_140 and k141_147_141 and k141_147_142 and k141_147_143 and k141_147_144).
- 2-Demethylmenaquinol 8 [cytosol] + H+ [periplasm] + Trimethylamine N-oxide [periplasm] => 2-Demethylmenaquinone 8 [cytosol] + H2O [periplasm] + Trimethylamine [periplasm]. Trimethylamine N-oxide reductase (demethylmenaquinol 8) (periplasm), encoded by k141_208_264 or (k141_191_79 and k141_191_80) or (k141_208_264 and k141_208_265).
- 2-Demethylmenaquinone 8 + H+ + NADH => 2-Demethylmenaquinol 8 + NAD+ in the cytosol. NADH dehydrogenase (demethylmenaquinone-8 & 0 protons), encoded by k141_191_72 or k141_64_48 or k141_78_151 or k141_82_14 or (k141_114_281 and k141_147_133 and k141_147_134 and k141_147_136 and k141_147_137 and k141_147_140 and k141_147_141 and k141_147_142 and k141_147_143 and k141_147_144) or (k141_147_132 and k141_147_133 and k141_147_134 and k141_147_135 and k141_147_136 and k141_147_137 and k141_147_138 and k141_147_139 and k141_147_140 and k141_147_141 and k141_147_142 and k141_147_143 and k141_147_144 and k141_71_132) or (k141_147_132 and k141_147_133 and k141_147_134 and k141_147_135 and k141_147_136 and k141_147_137 and k141_147_138 and k141_147_139 and k141_147_140 and k141_147_141 and k141_147_142 and k141_147_143 and k141_147_144 and k141_82_14).
- 2-Demethylmenaquinone 8 + H+ + NADPH => 2-Demethylmenaquinol 8 + NADP+ in the cytosol. NADPH Quinone Reductase (2-Demethylmenaquinone-8), encoded by k141_137_21.
- 2 H+ [periplasm] + Ubiquinol-8 [cytosol] + Thiosulfate [periplasm] => Hydrogen sulfide [periplasm] + 2 H+ [cytosol] + Ubiquinone-8 [cytosol] + Sulfite [periplasm]. Thiosulfate Dehydrogenase ubiquinone 8  periplasm, encoded by k141_208_59 and k141_208_60 and k141_219_98.
- 2 H+ [extracellular space] + NADH [cytosol] + NADP+ [cytosol] => 2 H+ [cytosol] + NAD+ [cytosol] + NADPH [cytosol]. NAD(P) transhydrogenase (EC 1.6.1.1), encoded by k141_71_132.
- 2 H+ [periplasm] + NADH [cytosol] + NADP+ [cytosol] => 2 H+ [cytosol] + NAD+ [cytosol] + NADPH [cytosol]. NAD(P) transhydrogenase (periplasm) (EC 1.6.1.1), encoded by k141_71_132 or (k141_17_10 and k141_17_9).
- H+ + NADPH + Oxidized thioredoxin => NADP+ + Reduced thioredoxin in the cytosol. Thioredoxin reductase (NADPH) (EC 1.6.4.5, 1.8.1.9), encoded by k141_123_65 or k141_210_14 or k141_219_92 or k141_22_6 or k141_46_32 or k141_65_182 or (k141_123_65 and k141_219_92) or (k141_123_65 and k141_46_32) or (k141_219_92 and k141_22_6).
- Ubiquinol-8 [cytosol] + Trithionate [extracellular space] => 4 H+ [cytosol] + Ubiquinone-8 [cytosol] + Sulfite [extracellular space] + Thiosulfate [extracellular space]. Trithionate Reductase, encoded by k141_181_67.
- L-Carnitine + Crotonobetainyl-CoA <=> L-Carnitinyl-CoA + Crotonobetaine in the cytosol. Crotonobetainyl-CoA: carnitine CoA transferase (EC 2.8.3.21), encoded by k141_78_159.
- L-Carnitinyl-CoA <=> Crotonobetainyl-CoA + H2O in the cytosol. Carnityl-CoA dehydratse (EC 4.2.1.149), encoded by k141_78_161.